AGORA2 Salmonella enterica subsp enterica serovar Paratyphi C strain: Tetrahydrobiopterin metabolism
Organism: Salmonella enterica subsp enterica serovar Paratyphi C strain
3 reactions and 2 genes.

reaction | equation | compartment | EC | gene rule | PMID
6, 7-Dihydropteridine Reductase | 6,7-dihydrobiopterin + proton + Nicotinamide adenine dinucleotide - reduced -> Nicotinamide adenine dinucleotide + 5,6,7,8-tetrahydrobiopterin | cytosol | 1.5.1.34 | SPC_RS02905 | -
GTP Cyclohydrolase I | GTP + Water -> 7,8-dihydroneopterin 3-triphosphate(4-) + Formate + proton | cytosol | 3.5.4.16 | 476213.4.1555_1.peg | -
NADPH:6, 7-Dihydropteridine Oxidoreductase Ec:1.5.1.34 | 6,7-dihydrobiopterin + proton + Nicotinamide adenine dinucleotide phosphate - reduced -> Nicotinamide adenine dinucleotide phosphate + 5,6,7,8-tetrahydrobiopterin | cytosol | - | SPC_RS02905 | -